One subsystem of Path2Models BMID000000142138, a genome-scale metabolic model of Francisella tularensis subsp. holarctica F92: 2 reactions and 1 gene.
The model assigns no subsystems; reactions are grouped by the KEGG pathway of their KEGG reaction, so a group may be only a fragment of its pathway. Arrows are two-way because the pipeline did not curate directions.

1. Plasmenylethanolamine ethanolamine phosphohydrolase, EC 3.1.4.3
   H(+) + phosphoethanolamine + 1-O-(alk-1-enyl)-2-O-acylglycerol <-> 1-(alk-1-enyl)-2-acyl-sn-glycero-3-phosphoethanolamine + H2O  (intracellular)
   Genes: F92_00885
   KEGG R07381

2. R07384, EC 2.7.8.1
   H(+) + 1-(alk-1-enyl)-2-acyl-sn-glycero-3-phosphoethanolamine + CMP <-> 1-O-(alk-1-enyl)-2-O-acylglycerol + CDP-ethanolamine(1-)  (intracellular)
   Genes: F92_00885
   KEGG R07384

Subsystem: Ether lipid metabolism